Ubiquinone and other terpenoid-quinone biosynthesis in Escherichia coli 2862600
Subsystem of AGORA2 Escherichia coli 2862600, a genome-scale metabolic model of Escherichia coli 2862600, version 2.01. It holds 28 reactions and 17 genes.

1. oxidoreductase, EC 1.14.13.-
   2-Octaprenyl-3-methyl-6-methoxy-1,4-benzoquinone + NADPH + O2 → H2O + NADP+ + 2-Octaprenyl-3-methyl-5-hydroxy-6-methoxy-1,4-benzoquinone  (cytosol)
   Genes: 1116024.3.928_16.peg

2. 3-demethylubiquinone-9 3-o-methyltransferase, EC 2.1.1.64
   S-Adenosyl-L-methionine + 2-Octaprenyl-3-methyl-5-hydroxy-6-methoxy-1,4-benzoquinone ⇌ S-Adenosyl-L-homocysteine + Ubiquinone-8  (cytosol)
   Genes: 1116024.3.2582_11.peg or 1116024.3.2582_11.peg

3. S-adenosylmethione,2-demthylmenaquinone methyltransferase (menaquinone 7)
   S-Adenosyl-L-homocysteine + Menaquinol 7 + NADP+ → 2-Demethylmenaquinone 7 + S-Adenosyl-L-methionine + NADPH  (cytosol)

4. 1,4-dihydroxy-2-naphthoate polyprenyltransferase, EC 2.5.1.74
   2-Demethylmenaquinone 7 + CO2 + NADH + Diphosphate → 1,4-Dihydroxy-2-naphthoate + all-trans-Heptaprenyl diphosphate + NAD+  (cytosol)

5. 1,4-dihydroxy-2-naphthoate octaprenyltransferase
   1,4-Dihydroxy-2-naphthoate + all-trans-Octaprenyl diphosphate → 2-Demethylmenaquinone 8 + CO2 + H+ + Diphosphate  (cytosol)
   Genes: 1116024.3.4519.peg

6. S-adenosylmethione:2-demthylmenaquinone methyltransferase (menaquinone 8)
   2-Demethylmenaquinone 8 + S-Adenosyl-L-methionine ⇌ S-Adenosyl-L-homocysteine + H+ + Menaquinone 8  (cytosol)
   Genes: 1116024.3.4421.peg

7. 1,4-dihydroxy-2-naphthoate octaprenyltransferase, EC 2.5.1.74
   1,4-Dihydroxy-2-naphthoate + H+ + all-trans-Octaprenyl diphosphate → 2-Demethylmenaquinol 8 + CO2 + Diphosphate  (cytosol)

8. S-adenosylmethione:2-demthylmenaquinole methyltransferase (menaquinone 8), EC 2.1.1.163
   2-Demethylmenaquinol 8 + S-Adenosyl-L-methionine → S-Adenosyl-L-homocysteine + H+ + Menaquinol 8  (cytosol)

9. 3-Dimethylubiquinonol 3-methyltransferase, EC 2.1.1.64
   2-Octaprenyl-3-methyl-5-hydroxy-6-methoxy-1,4-benzoquinol + S-Adenosyl-L-methionine → S-Adenosyl-L-homocysteine + H+ + Ubiquinol-8  (cytosol)

10. 2-octaprenyl-6-hydroxyphenol methylase, EC 2.1.1.222, 2.1.1.64
   2-Octaprenyl-6-hydroxyphenol + S-Adenosyl-L-methionine → 2-Octaprenyl-6-methoxyphenol + S-Adenosyl-L-homocysteine + H+  (cytosol)
   Genes: 1116024.3.2582_11.peg or 1116024.3.2582_11.peg

11. 2-octaprenyl-6-methoxyphenol hydroxylase, EC 1.14.13.-
   2-Octaprenyl-6-methoxyphenol + O2 → 2-Octaprenyl-6-methoxy-1,4-benzoquinone + H2O  (cytosol)
   Genes: 1116024.3.3282.peg

12. 2-octaprenyl-6-methoxyphenol hydroxylase (anaerobic), EC 1.14.13.-
   2-Octaprenyl-6-methoxyphenol + 2 ATP + 3 H2O + NAD+ → 2-Octaprenyl-6-methoxy-1,4-benzoquinol + 2 ADP + 3 H+ + NADH + 2 phosphate  (cytosol)

13. 2-Octaprenyl-6-methoxy-benzoquinol methylase, EC 2.1.1.201
   2-Octaprenyl-6-methoxy-1,4-benzoquinol + S-Adenosyl-L-methionine → 2-Octaprenyl-3-methyl-6-methoxy- 1,4-benzoquinol + S-Adenosyl-L-homocysteine + H+  (cytosol)

14. 2-Octaprenyl-3-methyl-6-methoxy-1,4-benzoquinol hydroxylase (anaerobic), EC 1.14.13.-
   2-Octaprenyl-3-methyl-6-methoxy- 1,4-benzoquinol + 2 ATP + 3 H2O + NAD+ → 2-Octaprenyl-3-methyl-5-hydroxy-6-methoxy-1,4-benzoquinol + 2 ADP + 3 H+ + NADH + 2 phosphate  (cytosol)

15. Chorismate pyruvate lyase, EC 4.1.3.40
   chorismate → 4-hydroxybenzoate + Pyruvate  (cytosol)
   Genes: 1116024.3.4626_1.peg

16. Hydroxybenzoate octaprenyltransferase, EC 2.5.1.39
   4-hydroxybenzoate + all-trans-Octaprenyl diphosphate → 3-Octaprenyl-4-hydroxybenzoate + Diphosphate  (cytosol)
   Genes: 1116024.3.4627_4.peg

17. Octaprenyl-hydroxybenzoate decarboxylase, EC 4.1.1.-
   3-Octaprenyl-4-hydroxybenzoate + H+ → 2-Octaprenylphenol + CO2  (cytosol)
   Genes: 1116024.3.4429_6.peg

18. R04987, EC 1.14.13.-
   2-Octaprenylphenol + H+ + NADPH + O2 → 2-Octaprenyl-6-hydroxyphenol + H2O + NADP+  (cytosol)
   Genes: 1116024.3.3281.peg

19. 2-Octaprenylphenol hydroxylase (anaerobic)
   2-Octaprenylphenol + 2 ATP + 3 H2O + NAD+ → 2-Octaprenyl-6-hydroxyphenol + 2 ADP + 3 H+ + NADH + 2 phosphate  (cytosol)

20. 2 succinyl 6 hydroxy 2 4 cyclohexadiene 1 carboxylate synthase, EC 4.2.99.20, 2.2.1.9
   2-Oxoglutarate + H+ + Isochorismate ⇌ 2-Succinyl-6-hydroxy-2,4-cyclohexadiene-1-carboxylate + CO2 + Pyruvate  (cytosol)

21. O-succinylbenzoate-CoA synthase, EC 4.2.1.-
   2-Succinyl-6-hydroxy-2,4-cyclohexadiene-1-carboxylate → H2O + o-Succinylbenzoate  (cytosol)
   Genes: 1116024.3.2621.peg

22. o-succinylbenzoate-CoA ligase, EC 6.2.1.26
   ATP + CoA + o-Succinylbenzoate → AMP + Diphosphate + O-Succinylbenzoyl-CoA  (cytosol)
   Genes: 1116024.3.2620.peg

23. 1,4-dihydroxy-2-naphthoyl-CoA synthase
   H+ + O-Succinylbenzoyl-CoA → 1,4-Dihydroxy-2-naphthoyl-CoA + H2O  (cytosol)
   Genes: EC2862600_RS13330

24. 1,4-dihydroxy-2-naphthoyl-CoA hydrolase
   1,4-Dihydroxy-2-naphthoyl-CoA + H2O → CoA + 1,4-Dihydroxy-2-naphthoate + H+  (cytosol)
   Genes: 1116024.3.1971.peg

25. naphthoate synthase, EC 4.1.3.36
   O-Succinylbenzoyl-CoA → CoA + 1,4-Dihydroxy-2-naphthoate  (cytosol)
   Genes: 1116024.3.2622.peg

26. isochorismate synthase, EC 5.4.99.6
   chorismate ⇌ Isochorismate  (cytosol)
   Genes: 1116024.3.2625.peg

27. 2-succinyl-5-enolpyruvyl-6-hydroxy-3-cyclohexene-1-carboxylic-acid synthase, EC 2.2.1.9
   2-Oxoglutarate + H+ + Isochorismate → 2-Succinyl-5-enolpyruvyl-6-hydroxy-3-cyclohexene-1-carboxylate + CO2  (cytosol)
   Genes: 1116024.3.2624.peg

28. 2-succinyl-6-hydroxy-2,4-cyclohexadiene-1-carboxylate synthase, EC 4.2.99.20
   2-Succinyl-5-enolpyruvyl-6-hydroxy-3-cyclohexene-1-carboxylate → 2-Succinyl-6-hydroxy-2,4-cyclohexadiene-1-carboxylate + Pyruvate  (cytosol)
   Genes: 1116024.3.2623.peg